Arginine and proline metabolism in Alloprevotella tannerae (metagenomic species pangenome msp_1789)
Subsystem of Gut microbiome atlas model msp_1789, a genome-scale metabolic model of Alloprevotella tannerae (metagenomic species pangenome msp_1789). It holds 4 reactions.
The model file names no subsystems; reactions are grouped by the subsystem or pathway that their identifiers have in BiGG, VMH, KEGG or MetaCyc, so a group may be only a fragment of its pathway.

1. L-Arginine carboxy-lyase (rxn00405), EC 4.1.1.19
   L-Arginine + H+ => CO2 + Agmatine  (cytosol)

2. Agmatine iminohydrolase (rxn01029), EC 3.5.3.12
   H2O + Agmatine => NH3 + N-Carbamoylputrescine  (cytosol)

3. N-Carbamoylputrescine amidohydrolase (rxn00853), EC 3.5.1.53
   H2O + 2 H+ + N-Carbamoylputrescine => CO2 + NH3 + Putrescine  (cytosol)

4. putrescine:2-oxoglutarate aminotransferase (rxn00856), EC 2.6.1.29, 2.6.1.82
   2-Oxoglutarate + Putrescine <=> L-Glutamate + 4-Aminobutanal  (cytosol)